Valine, leucine and isoleucine degradation in an organism or community that the file does not name
Subsystem of GintestinalisAssemblageADH (maureencarey/paradigm), a genome-scale metabolic model of an organism or community that the file does not name. It holds 3 reactions and 1 gene.
The model file names no subsystems; reactions are grouped by the subsystem or pathway that their identifiers have in BiGG, VMH, KEGG or MetaCyc, so a group may be only a fragment of its pathway.

1. 2-oxoisovalerate dehydrogenase (acylating; 4-methyl-2-oxopentaoate) (OIVD1r), EC 1.2.1.25
   4-Methyl-2-oxopentanoate + CoA + NAD+ → CO2 + Isovaleryl-CoA + NADH  (cytosol)
   Genes: DHA2_33769-t26_1-p1

2. 2-oxoisovalerate dehydrogenase (acylating; 3-methyl-2-oxobutanoate) (OIVD2), EC 1.2.1.25
   3-Methyl-2-oxobutanoate + CoA + NAD+ → CO2 + Isobutyryl-CoA + NADH  (cytosol)
   Genes: DHA2_33769-t26_1-p1

3. 2-oxoisovalerate dehydrogenase (acylating; 3-methyl-2-oxopentanoate) (OIVD3), EC 1.2.1.25
   (S)-3-Methyl-2-oxopentanoate + CoA + NAD+ → 2-Methylbutanoyl-CoA + CO2 + NADH  (cytosol)
   Genes: DHA2_33769-t26_1-p1